2702.334 (emmamglass/Gardnerella_Pangenome): Pyrimidine metabolism
Organism: Gardnerella vaginalis
38 reactions and 50 genes.
The model file names no subsystems; reactions are grouped by the subsystem or pathway that their identifiers have in BiGG, VMH, KEGG or MetaCyc, so a group may be only a fragment of its pathway.
The model names genes by KEGG entries, such as celh:GXP71_06300. These are probably homologs, not this organism's own genes.

1. Cytidylate Kinase, EC 2.7.4.14, 2.7.4.25
   CMP + ATP + H+ <-> CDP + ADP  (cytosol)
   Genes: celh:GXP71_06300

2. 2'-Deoxycytidine diphosphate:oxidized-thioredoxin 2'-oxidoreductase, EC 1.17.4.1
   CDP + trdrd <-> H2O + dCDP + trdox  (cytosol)
   Genes: gva:HMPREF0424_0177 or gvg:HMPREF0421_21333 or kcr:Kcr_0134

3. Cytidylate Kinase, EC 2.7.4.14, 2.7.4.25
   dCMP + ATP + H+ <-> dCDP + ADP  (cytosol)
   Genes: celh:GXP71_06300

4. Thioredoxin Reductase (Nadph), EC 1.6.4.5, 1.8.1.9
   NADPH + H+ + trdox <-> NADP + trdrd  (cytosol)
   Genes: gva:HMPREF0424_0054 or sfu:Sfum_3874 or tpr:Tpau_2496 or ffa:FFWV33_10370

5. 2'-Deoxyuridine 5'-diphosphate:oxidized-thioredoxin, EC 1.17.4.1
   UDP + trdrd <-> H2O + dUDP + trdox  (cytosol)
   Genes: gva:HMPREF0424_0177 or gvg:HMPREF0421_21333 or kcr:Kcr_0134

6. ATP:dUMP phosphotransferase, EC 2.7.4.4, 2.7.4.9
   ATP + H+ + dUMP <-> dUDP + ADP  (cytosol)
   Genes: gva:HMPREF0424_1272

7. Cytidine-5'-Monophosphate Phosphoribohydrolase, EC 3.2.2.10
   H2O + CMP <-> Cytosine + alpha-D-Ribose 5-phosphate  (cytosol)
   Genes: xpo:XPG1_2741

8. ODCase, EC 4.1.1.23
   Orotidylic acid + H+ -> CO2 + UMP  (cytosol)
   Genes: gva:HMPREF0424_0916 or gva:HMPREF0424_0925

9. Ump Kinase, EC 2.7.4.14, 2.7.4.22, 2.7.4.4
   UMP + ATP + H+ <-> UDP + ADP  (cytosol)
   Genes: celh:GXP71_06300 or gva:HMPREF0424_0807

10. Rxnqt-4150, EC 3.1.3.5
   H2O + UMP -> Phosphate + Uridine  (cytosol)
   Genes: bana:BARAN1_0251 or vcp:H9L18_13020

11. Uridine:Phosphate Alpha-D-Ribosyltransferase, EC 2.4.2.2, 2.4.2.3
   Uridine + Phosphate <-> Uracil + Ribose 1-phosphate  (cytosol)
   Genes: atm:ANT_25940

12. deoxyuridine:orthophosphate 2-deoxy-D-ribosyltransferase, EC 2.4.2.1, 2.4.2.23, 2.4.2.3
   Deoxyuridine + Phosphate <-> Uracil + deoxyribose-1-phosphate  (cytosol)
   Genes: atm:ANT_25940

13. UMP diphosphorylase, EC 2.4.2.9
   Uracil + PRPP -> PPi + H+ + UMP  (cytosol)
   Genes: gvg:HMPREF0421_20089

14. Deoxycytidine Triphosphate:Dna Deoxynucleotidyltransferase (Dna-Directed), EC 2.7.7.7
   PPi -> dCTP  (cytosol)
   Genes: gva:HMPREF0424_0941 or sphd:HY78_02190 or gva:HMPREF0424_0126 or sti:Sthe_0940 or gva:HMPREF0424_1114 or gva:HMPREF0424_0044 or gva:HMPREF0424_1271 or gva:HMPREF0424_0468 or brm:Bmur_2247 or gva:HMPREF0424_0617 or hho:HydHO_0530

15. Dctp Deaminase, EC 3.5.4.13
   H2O + H+ + dCTP <-> NH3 + dUTP  (cytosol)
   Genes: gva:HMPREF0424_1348

16. Dutp Pyrophosphatase, EC 3.6.1.19, 3.6.1.23
   dUTP + H2O -> dUMP + PPi + 2 H+  (cytosol)
   Genes: gva:HMPREF0424_0340 or cst:CLOST_0588 or gva:HMPREF0424_0703

17. 5,10-Methylenetetrahydrofolate:dUMP C-methyltransferase, EC 2.1.1.45
   5-10-Methylenetetrahydrofolate + dUMP -> dTMP + Dihydrofolate  (cytosol)
   Genes: gva:HMPREF0424_0404

18. Thymidylate Kinase, EC 2.7.4.12, 2.7.4.13, 2.7.4.9
   ATP + H+ + dTMP <-> dTDP + ADP  (cytosol)
   Genes: gva:HMPREF0424_1272

19. 5'-nucleotidase (dTMP), EC 3.1.3.35, 3.1.3.5
   H2O + dTMP -> Thymidine + Phosphate  (cytosol)
   Genes: bana:BARAN1_0251 or vcp:H9L18_13020

20. 5'-Nucleotidase (Dump), EC 3.1.3.5
   H2O + dUMP -> Phosphate + Deoxyuridine  (cytosol)
   Genes: bana:BARAN1_0251 or vcp:H9L18_13020

21. Deoxythymidine Triphosphate:Dna Deoxynucleotidyltransferase (Dna-Directed), EC 2.7.7.7
   PPi -> TTP  (cytosol)
   Genes: gva:HMPREF0424_0941 or sphd:HY78_02190 or gva:HMPREF0424_0126 or sti:Sthe_0940 or gva:HMPREF0424_1114 or gva:HMPREF0424_0044 or gva:HMPREF0424_1271 or gva:HMPREF0424_0468 or brm:Bmur_2247 or gva:HMPREF0424_0617 or hho:HydHO_0530

22. 5'-Nucleotidase (Dcmp), EC 3.1.3.-, 3.1.3.5
   H2O + dCMP -> Deoxycytidine + Phosphate  (cytosol)
   Genes: bana:BARAN1_0251 or vcp:H9L18_13020

23. Cytidine-5'-Monophosphate Phosphohydrolase, EC 3.1.3.5, 3.1.3.91
   H2O + CMP -> Cytidine + Phosphate  (cytosol)
   Genes: bana:BARAN1_0251 or vcp:H9L18_13020

24. UTP:RNA uridylyltransferase, EC 2.7.7.48, 2.7.7.52, 2.7.7.6
   PPi -> UTP  (cytosol)
   Genes: gva:HMPREF0424_1169 or gva:HMPREF0424_0914 or gva:HMPREF0424_1168 or gva:HMPREF0424_0277

25. CTP aminohydrolase, EC 3.5.4.13
   CTP + H2O + H+ <-> UTP + NH3  (cytosol)
   Genes: gva:HMPREF0424_1348

26. CTP synthase, EC 6.3.4.2
   H2O + ATP + L-Glutamine + UTP -> ADP + Phosphate + L-Glutamate + CTP + 2 H+  (cytosol)
   Genes: gva:HMPREF0424_0382

27. Utp:Ammonia Ligase (Adp-Forming), EC 6.3.4.2
   ATP + NH3 + UTP -> ADP + Phosphate + CTP + 2 H+  (cytosol)
   Genes: gva:HMPREF0424_0382

28. Ctp:Rna Cytidylyltransferase (Dna-Directed), EC 2.7.7.48, 2.7.7.6
   PPi -> CTP  (cytosol)
   Genes: gva:HMPREF0424_1169 or gva:HMPREF0424_0914 or gva:HMPREF0424_1168 or gva:HMPREF0424_0277

29. OPRT, EC 2.4.2.10
   PPi + H+ + Orotidylic acid <-> Orotate + PRPP  (cytosol)
   Genes: gva:HMPREF0424_0921 or bla:BLA_0674

30. (S)-dihydroorotate:quinone oxidoreductase, EC 1.3.5.2
   S-Dihydroorotate + Chinone <-> Quinol + Orotate  (cytosol)
   Genes: gva:HMPREF0424_0305

31. (S)-Dihydroorotate:Nad+ Oxidoreductase, EC 1.3.1.14, 1.3.3.2
   NAD + S-Dihydroorotate <-> NADH + H+ + Orotate  (cytosol)
   Genes: gva:HMPREF0424_0923

32. Polyribonucleotide:Phosphate Uridylyltransferase, EC 2.7.7.8
   Phosphate -> UDP  (cytosol)
   Genes: gva:HMPREF0424_0213

33. Polyribonucleotide:Phosphate Cytidylyltransferase, EC 2.7.7.8
   Phosphate -> CDP  (cytosol)
   Genes: gva:HMPREF0424_0213

34. CARBPSYN-RXN, EC 6.3.5.5
   H2O + 2 ATP + L-Glutamine + H2CO3 -> 2 ADP + Phosphate + L-Glutamate + 2 H+ + Carbamoylphosphate  (cytosol)
   Genes: gva:HMPREF0424_0917 or haxi:HAALTHF_04080n or gva:HMPREF0424_0918

35. ASPCARBTRANS-RXN, EC 2.1.3.2
   Carbamoylphosphate + L-Aspartate -> N-Carbamoyl-L-aspartate + Phosphate + H+  (cytosol)
   Genes: gva:HMPREF0424_0927

36. Dihydroorotase, EC 3.5.2.3
   H+ + N-Carbamoyl-L-aspartate <-> H2O + S-Dihydroorotate  (cytosol)
   Genes: gva:HMPREF0424_0926

37. ATP:pseudouridine 5'-phosphotransferase, EC 2.7.1.83
   Pseudouridine + ATP <-> Pseudouridine 5'-phosphate + ADP + H+  (cytosol)
   Genes: gva:HMPREF0424_0317

38. P1,P4-Bis(5'-Uridyl)-Tetraphosphate Uridylohydrolase, EC 3.6.1.17
   UppppU + H2O -> UTP + H+ + UMP  (cytosol)
   Genes: pas:Pars_2202